Glycine, serine, alanine, and threonine metabolism in Rhizobium rhizosphaerae MH17
Subsystem of EMBL GEMs Rhizobium rhizosphaerae MH17, a genome-scale metabolic model of Rhizobium rhizosphaerae MH17. It holds 3 reactions and 3 genes.
The model file names no subsystems; reactions are grouped by the subsystem or pathway that their identifiers have in BiGG, VMH, KEGG or MetaCyc, so a group may be only a fragment of its pathway.

- L-Homoserine + NAD+ ⇌ L-Aspartate 4-semialdehyde + H+ + NADH in the cytosol. HSDx (EC 1.1.1.3), encoded by WP_075634788.1.
- L-Allo-threonine → Acetaldehyde + Glycine in the cytosol. L-allo-Threonine Aldolase (EC 4.1.2.5), encoded by WP_075633791.1.
- L-Threonine → Acetaldehyde + Glycine in the cytosol. Threonine aldolase (EC 4.1.2.5), encoded by WP_075633791.1 or WP_075636210.1.